Cardiolipin Biosynthesis CL(11:0/11:0/12:0/18:0) (PW184149)

Organism: Homo sapiens
Category: Metabolic

Summary:
Cardiolipin (CL) is an important component of the inner mitochondrial membrane where it constitutes about 20% of the total lipid composition. It is essential for the optimal function of numerous enzymes that are involved in mitochondrial energy metabolism (Wikipedia). Cardiolipin biosynthesis occurs mainly in the mitochondria, but there also exists an alternative synthesis route for CDP-diacylglycerol that takes place in the endoplasmic reticulum. This second route may supplement this pathway. All membrane-localized enzymes are coloured dark green in the image. First, dihydroxyacetone phosphate (or glycerone phosphate) from glycolysis is used by the cytosolic enzyme glycerol-3-phosphate dehydrogenase [NAD(+)] to synthesize sn-glycerol 3-phosphate. Second, the mitochondrial outer membrane enzyme glycerol-3-phosphate acyltransferase esterifies an acyl-group to the sn-1 position of sn-glycerol 3-phosphate to form 1-acyl-sn-glycerol 3-phosphate (lysophosphatidic acid or LPA). Third, the enzyme 1-acyl-sn-glycerol-3-phosphate acyltransferase converts LPA into phosphatidic acid (PA or 1,2-diacyl-sn-glycerol 3-phosphate) by esterifying an acyl-group to the sn-2 position of the glycerol backbone. PA is then transferred to the inner mitochondrial membrane to continue cardiolipin synthesis. Fourth, magnesium-dependent phosphatidate cytidylyltransferase catalyzes the conversion of PA into CDP-diacylglycerol. Fifth, CDP-diacylglycerol--glycerol-3-phosphate 3-phosphatidyltransferase synthesizes phosphatidylglycerophosphate (PGP). Sixth, phosphatidylglycerophosphatase and protein-tyrosine phosphatase dephosphorylates PGP to form phosphatidylglycerol (PG). Last, cardiolipin synthase catalyzes the synthesis of cardiolipin by transferring a phosphatidyl group from a second CDP-diacylglycerol to PG. It requires a divalent metal cation cofactor.

Proteins:
Glycerol-3-phosphate dehydrogenase [NAD(+)], cytoplasmic (GPD1, P21695); 1-Acyl-sn-glycerol-3-phosphate acyltransferase epsilon (AGPAT5, Q9NUQ2); Phosphatidate cytidylyltransferase 2 (CDS2, O95674); CDP-diacylglycerol--glycerol-3-phosphate 3-phosphatidyltransferase, mitochondrial (PGS1, Q32NB8); Phosphatidylglycerophosphatase and protein-tyrosine phosphatase 1 (PTPMT1, Q8WUK0); Cardiolipin synthase (CRLS1, Q9UJA2); Glycerol-3-phosphate acyltransferase

Genes in the diagram:
GPAM

Metabolites:
CDP-DG(12:0/18:0); Coenzyme A; Cytidine monophosphate; Cytidine triphosphate; Dihydroxyacetone phosphate; Glycerol 3-phosphate; Hydrogen Ion; NAD; NADH; PG(16:0/16:0); Phosphate; Pyrophosphate; Undecanoyl-CoA; Water

Reactions among these elements:
1. Dihydroxyacetone phosphate + NADH => Glycerol 3-phosphate + NAD; catalysed by Glycerol-3-phosphate dehydrogenase [NAD(+)], cytoplasmic (GPD1)

References:
PMID 16678169, PMID 21173190, PMID 22409430, PMID 18238778, PMID 16460752